B_producta (DriesClose/Validation-PaRMMoSaHN): flavonoid biosynthesis
Organism: an organism or community that the file does not name
6 reactions and 3 genes.

1. 4-Coumarate:CoA ligase (AMP-forming), EC 6.2.1.12
   ATP + CoA + 4-Coumarate → PPi + H+ + AMP + 4-Coumaroyl-CoA  (cytosol)
   Genes: OCPOBL_00465 or OCPOBL_19090 or OCPOBL_28280

2. Caffeate:CoA ligase (AMP-forming), EC 6.2.1.12
   ATP + CoA + Caffeate → PPi + H+ + AMP + Caffeoyl-CoA  (cytosol)
   Genes: OCPOBL_00465 or OCPOBL_19090 or OCPOBL_28280

3. Ferulate:CoA ligase (AMP-forming), EC 6.2.1.34
   ATP + CoA + Ferulate → PPi + H+ + AMP + Feruloyl-CoA  (cytosol)
   Genes: OCPOBL_00465 or OCPOBL_19090 or OCPOBL_28280

4. Sinapate:CoA ligase (AMP-forming), EC 6.2.1.12
   ATP + CoA + Sinapate → PPi + H+ + AMP + Sinapoyl-CoA  (cytosol)
   Genes: OCPOBL_00465 or OCPOBL_19090 or OCPOBL_28280

5. trans-Cinnamate:CoA ligase (AMP-forming), EC 6.2.1.12
   ATP + CoA + (E)-Cinnamate → PPi + H+ + AMP + Cinnamoyl-CoA  (cytosol)
   Genes: OCPOBL_00465 or OCPOBL_19090 or OCPOBL_28280

6. 4-coumarate:CoA ligase (AMP-forming), EC 6.2.1.12
   ATP + CoA + 5-Hydroxyferulate → PPi + AMP + 5-Hydroxyferuloyl-CoA  (cytosol)
   Genes: OCPOBL_00465 or OCPOBL_19090 or OCPOBL_28280